Pathway: ABC transporters - Actinomyces sp. zg-332
KEGG pathway actm02010
Organism: Actinomyces sp. zg-332 (Prokaryotes > Bacteria > Actinomycetota > Actinomyces)
The steps and any description are KEGG's general ones. This genome's genes are matched to them by orthology.
Class: Environmental Information Processing > Membrane transport

The ATP-binding cassette (ABC) transporters form one of the largest known protein families, and are widespread in bacteria, archaea, and eukaryotes. They couple ATP hydrolysis to active transport of a wide variety of substrates such as ions, sugars, lipids, sterols, peptides, proteins, and drugs. The structure of a prokaryotic ABC transporter usually consists of three components; typically two integral membrane proteins each having six transmembrane segments, two peripheral proteins that bind and hydrolyze ATP, and a periplasmic (or lipoprotein) substrate-binding protein. Many of the genes for the three components form operons as in fact observed in many bacterial and archaeal genomes. On the other hand, in a typical eukaryotic ABC transporter, the membrane spanning protein and the ATP-binding protein are fused, forming a multi-domain protein with the membrane-spanning domain (MSD) and the nucleotide-binding domain (NBD).

[Interactions and regulation (reference wiring, genes placed by orthology)]
* Thiamine is linked to HCQ94_00425 [thiQ] (relation type not given).
* Maltose/Maltodextrin is linked to ugpC (relation type not given).
* Betaine/Choline/L-Proline is linked to the complex of HCQ94_03140 [opuA] + HCQ94_03145 [opuC] (relation type not given).
* Galactose oligosaccharide/Cyclomaltodextrin/Maltodextrin is linked to ugpC (relation type not given).
* Bacitracin is linked to HCQ94_05735 [braD] (relation type not given).
* Melibiose/Raffinose/Isomaltotriose is linked to ugpC (relation type not given).
* Mannitol/D-Sorbitol is linked to ugpC (relation type not given).
* D-Methionine is linked to the complex of HCQ94_05725 [metN] + HCQ94_05720 [metI] + HCQ94_05715 [metQ] (relation type not given).
* Sucrose/Maltose/alpha,alpha-Trehalose is linked to ugpC (relation type not given).
* Oligopeptide is linked to the complex of HCQ94_00995 [oppF] + HCQ94_00990 [oppC] + HCQ94_00985 [oppB] + HCQ94_00975 [oppA]/HCQ94_00980 [oppA] (relation type not given).
* Cellobiose is linked to ugpC (relation type not given).
* alpha-1,5-L-Arabinobiose/alpha-1,5-L-Arabinotriose/alpha-1,5-L-Arabinotetraose is linked to ugpC (relation type not given).
* Chitobiose is linked to ugpC (relation type not given).
* D-Glucose/D-Mannose is linked to the complex of ugpC + HCQ94_04285 [gtsC] (relation type not given).
* Biotin is linked to HCQ94_05065 [ecfT] (relation type not given).

[Genes]
* HCQ94_00425: ABC transporter ATP-binding protein [K02062; EC 7.6.2.15]
* HCQ94_03145: ABC transporter permease subunit [K05845]
* HCQ94_03140: ABC transporter ATP-binding protein [K05847; EC 7.6.2.9]
* ugpC (HCQ94_05295): sn-glycerol-3-phosphate ABC transporter ATP-binding protein UgpC [K10112; EC 7.5.2.-]
* HCQ94_04285: carbohydrate ABC transporter permease [K17317]
* HCQ94_05715: MetQ/NlpA family ABC transporter substrate-binding protein [K02073]
* HCQ94_05720: ABC transporter permease [K02072]
* HCQ94_05725: methionine ABC transporter ATP-binding protein [K02071]
* HCQ94_00975: ABC transporter substrate-binding protein [K15580]
* HCQ94_00980: ABC transporter substrate-binding protein [K15580]
* HCQ94_00985: ABC transporter permease [K15581]
* HCQ94_00990: ABC transporter permease [K15582]
* HCQ94_00995: ABC transporter ATP-binding protein [K10823]
* HCQ94_05065: energy-coupling factor transporter transmembrane protein EcfT [K16785]
* HCQ94_05735: ABC transporter ATP-binding protein [K19083]
* HCQ94_05115: ABC transporter permease [K09811]
* ftsE (HCQ94_05120): cell division ATP-binding protein FtsE [K09812]
* HCQ94_02950: ABC transporter ATP-binding protein [K18887]
* HCQ94_02955: ABC transporter ATP-binding protein [K18888]
